Pathway: Fructose and mannose metabolism - Chlamydia trachomatis G/9301
KEGG pathway ctv00051
Organism: Chlamydia trachomatis G/9301 (Prokaryotes > Bacteria > Chlamydiota > Chlamydia)
Genes are placed on KEGG's reference pathway by orthology. The organism may not use every step.
Class: Metabolism > Carbohydrate metabolism

[Reactions]
- D-Mannose 6-phosphate <=> D-Mannose 1-phosphate (R01818, EC 5.4.2.8). Catalysed by phosphomannomutase: CTG9301_01515.
- D-Fructose 6-phosphate => D-Fructose 1,6-bisphosphate. ATP + D-Fructose 6-phosphate <=> ADP + D-Fructose 1,6-bisphosphate (R00756, EC 2.7.1.11). Catalysed by 6-phosphofructokinase 1: CTG9301_01055.
- D-Fructose 6-phosphate <=> D-Fructose 1,6-bisphosphate. Diphosphate + D-Fructose 6-phosphate <=> Orthophosphate + D-Fructose 1,6-bisphosphate (R00764, EC 2.7.1.90). Catalysed by diphosphate-dependent phosphofructokinase: CTG9301_01065.
- D-Fructose 1,6-bisphosphate <=> D-Glyceraldehyde 3-phosphate. D-Fructose 1,6-bisphosphate <=> Glycerone phosphate + D-Glyceraldehyde 3-phosphate (R01068, EC 4.1.2.13). Catalysed by fructose-bisphosphate aldolase, class I: CTG9301_01105.
- D-Glyceraldehyde 3-phosphate <=> Glycerone phosphate (R01015, EC 5.3.1.1). Catalysed by triosephosphate isomerase (TIM): tpiA (CTG9301_01680).
- D-Fructose 1-phosphate <=> Glycerone phosphate + D-Glyceraldehyde (R02568, EC 4.1.2.13). Catalysed by fructose-bisphosphate aldolase, class I: CTG9301_01105.
